# Nucleotide metabolism - Sedimentibacter sp. MB35-C1
KEGG pathway sedm01232
Organism: Sedimentibacter sp. MB35-C1 (Prokaryotes > Bacteria > other Bacillota > Sedimentibacter)
The steps and any description are KEGG's general ones. This genome's genes are matched to them by orthology.
Only part of this genome's gene assignments is listed here.
Class: Pathway map

Adenine ribonucleotide degradation, AMP => Urate (module M00958, partly present):
(1) AMP => IMP. Reaction R00181.
(2) IMP => Inosine. IMP + H2O <=> Inosine + Orthophosphate (R01126, EC 3.1.3.5). Catalysed by 5'/3'-nucleotidase: surE (RBQ61_14885).
(3) From the substrate of step 1: AMP => Adenosine. AMP + H2O <=> Adenosine + Orthophosphate (R00183, EC 3.1.3.5). Catalysed by 5'/3'-nucleotidase: surE.
(4) Adenosine => Inosine. Adenosine + H2O <=> Inosine + Ammonia (R01560, EC 3.5.4.4). Catalysed by purine-nucleoside/S-methyl-5'-thioadenosine phosphorylase / adenosine deaminase: pgeF (RBQ61_05675).
(5) Inosine <=> Hypoxanthine. Inosine + Orthophosphate <=> Hypoxanthine + alpha-D-Ribose 1-phosphate (R01863, EC 2.4.2.1). Catalysed by purine-nucleoside phosphorylase: deoD (RBQ61_16580); purine-nucleoside/S-methyl-5'-thioadenosine phosphorylase / adenosine deaminase: pgeF.
(6) Hypoxanthine => Xanthine. Reaction R01768 or R01769.
(7) Xanthine => Urate. Reaction R02103 or R02107.

Guanine ribonucleotide biosynthesis, IMP => GDP,GTP (module M00050, partly present):
(1) IMP => Xanthosine 5'-phosphate. Reaction R01130.
(2) Xanthosine 5'-phosphate => GMP. ATP + Xanthosine 5'-phosphate + Ammonia <=> AMP + Diphosphate + GMP (R01230, EC 6.3.5.2). Catalysed by GMP synthase (glutamine-hydrolysing): guaA (RBQ61_05025). Alternatively: ATP + Xanthosine 5'-phosphate + L-Glutamine + H2O <=> AMP + Diphosphate + GMP + L-Glutamate (R01231, EC 6.3.5.2). Catalysed by GMP synthase (glutamine-hydrolysing): guaA.
(3) GMP <=> GDP. ATP + GMP <=> ADP + GDP (R00332, EC 2.7.4.8). Catalysed by guanylate kinase: gmk (RBQ61_10440).
(4) GDP <=> GTP. Reaction R00330.

Pyrimidine deoxyribonucleotide biosynthesis, UDP => dTTP (module M00938, partly present):
(1) UDP <=> dUDP. Reaction R02018.
(2) dUDP <=> dUTP. Reaction R02331.
(3) dUTP => dUMP. dUTP + H2O <=> dUMP + Diphosphate (R02100, EC 3.6.1.23). Catalysed by dUTP diphosphatase: dut (RBQ61_11005).
(4) dUMP => dTMP. dUMP + 5,10-Methylenetetrahydrofolate <=> Dihydrofolate + dTMP (R02101, EC 2.1.1.45). Catalysed by thymidylate synthase: thyA (RBQ61_13345).
(5) dTMP => dTDP. ATP + dTMP <=> ADP + dTDP (R02094, EC 2.7.4.9). Catalysed by dTMP kinase: tmk (RBQ61_09750).
(6) dTDP <=> dTTP. Reaction R02093.

Guanine ribonucleotide degradation, GMP => Urate (module M00959, partly present):
(1) GMP => Guanosine. GMP + H2O <=> Guanosine + Orthophosphate (R01227, EC 3.1.3.5). Catalysed by 5'/3'-nucleotidase: surE.
(2) Guanosine <=> Guanine. Guanosine + Orthophosphate <=> Guanine + alpha-D-Ribose 1-phosphate (R02147, EC 2.4.2.1). Catalysed by purine-nucleoside phosphorylase: deoD; purine-nucleoside/S-methyl-5'-thioadenosine phosphorylase / adenosine deaminase: pgeF.
(3) Guanine => Xanthine. Guanine + H2O <=> Xanthine + Ammonia (R01676, EC 3.5.4.3). Catalysed by guanine deaminase: RBQ61_00625.
(4) Xanthine => Urate. Reaction R02103 or R02107.

Further reactions:
N6-(1,2-Dicarboxyethyl)-AMP => AMP. N6-(1,2-Dicarboxyethyl)-AMP <=> Fumarate + AMP (R01083, EC 4.3.2.2). Catalysed by adenylosuccinate lyase: purB (RBQ61_11065).
UMP <=> UDP. ATP + UMP <=> ADP + UDP (R00158, EC 2.7.4.22). Catalysed by uridylate kinase: pyrH (RBQ61_10890).
Adenine <=> AMP. AMP + Diphosphate <=> Adenine + 5-Phospho-alpha-D-ribose 1-diphosphate (R00190, EC 2.4.2.7). Catalysed by adenine phosphoribosyltransferase: RBQ61_09245.
Hypoxanthine => IMP. IMP + Diphosphate <=> Hypoxanthine + 5-Phospho-alpha-D-ribose 1-diphosphate (R01132, EC 2.4.2.8). Catalysed by hypoxanthine phosphoribosyltransferase: hpt (RBQ61_14425).
dGMP => Deoxyguanosine. dGMP + H2O <=> Deoxyguanosine + Orthophosphate (R01968, EC 3.1.3.5, 3.1.3.89). Catalysed by 5'/3'-nucleotidase: surE; 5'-deoxynucleotidase: yfbR (RBQ61_04170).
Deoxyguanosine <=> Guanine. Deoxyguanosine + Orthophosphate <=> Guanine + 2-Deoxy-D-ribose 1-phosphate (R01969, EC 2.4.2.1). Catalysed by purine-nucleoside phosphorylase: deoD.
Guanine => GMP. GMP + Diphosphate <=> Guanine + 5-Phospho-alpha-D-ribose 1-diphosphate (R01229, EC 2.4.2.8). Catalysed by hypoxanthine phosphoribosyltransferase: hpt.
dGMP <=> dGDP. ATP + dGMP <=> ADP + dGDP (R02090, EC 2.7.4.8). Catalysed by guanylate kinase: gmk.
Uracil => UMP. UMP + Diphosphate <=> Uracil + 5-Phospho-alpha-D-ribose 1-diphosphate (R00966, EC 2.4.2.9). Catalysed by uracil phosphoribosyltransferase: upp (RBQ61_13430); pyrimidine operon attenuation protein / uracil phosphoribosyltransferase: pyrR (RBQ61_10150).
UMP => Uridine. UMP + H2O <=> Uridine + Orthophosphate (R00963, EC 3.1.3.5). Catalysed by 5'/3'-nucleotidase: surE.
Uridine => UMP. ATP + Uridine <=> ADP + UMP (R00964, EC 2.7.1.48). Catalysed by uridine kinase: udk (RBQ61_08775), RBQ61_09170.
Uridine => UMP. GTP + Uridine <=> GDP + UMP (R00968, EC 2.7.1.48). Catalysed by uridine kinase: udk, RBQ61_09170.
Uridine <=> Uracil. Uridine + Orthophosphate <=> Uracil + alpha-D-Ribose 1-phosphate (R01876, EC 2.4.2.3). Catalysed by uridine phosphorylase: udp (RBQ61_12890).
CMP => Cytidine. CMP + H2O <=> Cytidine + Orthophosphate (R00511, EC 3.1.3.5). Catalysed by 5'/3'-nucleotidase: surE.
Cytidine => CMP. ATP + Cytidine <=> ADP + CMP (R00513, EC 2.7.1.48). Catalysed by uridine kinase: udk, RBQ61_09170.
CMP <=> CDP. ATP + CMP <=> ADP + CDP (R00512, EC 2.7.4.25). Catalysed by CMP/dCMP kinase: cmk (RBQ61_11310).
Cytidine => CMP. GTP + Cytidine <=> GDP + CMP (R00517, EC 2.7.1.48). Catalysed by uridine kinase: udk, RBQ61_09170.
Cytidine => Uridine. Cytidine + H2O <=> Uridine + Ammonia (R01878, EC 3.5.4.5). Catalysed by cytidine deaminase: cdd (RBQ61_11570).
dUMP => dUDP. ATP + dUMP <=> ADP + dUDP (R02098, EC 2.7.4.9). Catalysed by dTMP kinase: tmk.
dUMP => Deoxyuridine. dUMP + H2O <=> Deoxyuridine + Orthophosphate (R02102, EC 3.1.3.5, 3.1.3.89). Catalysed by 5'/3'-nucleotidase: surE; 5'-deoxynucleotidase: yfbR.
dCMP => Deoxycytidine. dCMP + H2O <=> Deoxycytidine + Orthophosphate (R01664, EC 3.1.3.5, 3.1.3.89). Catalysed by 5'/3'-nucleotidase: surE; 5'-deoxynucleotidase: yfbR.
dCMP <=> dCDP. ATP + dCMP <=> ADP + dCDP (R01665, EC 2.7.4.25). Catalysed by CMP/dCMP kinase: cmk.
Deoxycytidine => Deoxyuridine. Deoxycytidine + H2O <=> Deoxyuridine + Ammonia (R02485, EC 3.5.4.5). Catalysed by cytidine deaminase: cdd.
dTMP => Thymidine. dTMP + H2O <=> Thymidine + Orthophosphate (R01569, EC 3.1.3.5, 3.1.3.89). Catalysed by 5'/3'-nucleotidase: surE; 5'-deoxynucleotidase: yfbR.
Adenosine <=> Adenine. Adenosine + Orthophosphate <=> Adenine + alpha-D-Ribose 1-phosphate (R01561, EC 2.4.2.1). Catalysed by purine-nucleoside phosphorylase: deoD; purine-nucleoside/S-methyl-5'-thioadenosine phosphorylase / adenosine deaminase: pgeF.
Xanthine => Xanthosine 5'-phosphate. Xanthosine 5'-phosphate + Diphosphate <=> Xanthine + 5-Phospho-alpha-D-ribose 1-diphosphate (R02142, EC 2.4.2.8). Catalysed by hypoxanthine phosphoribosyltransferase: hpt.
Xanthosine 5'-phosphate => Xanthosine. Xanthosine 5'-phosphate + H2O <=> Xanthosine + Orthophosphate (R02719, EC 3.1.3.5). Catalysed by 5'/3'-nucleotidase: surE.
Xanthosine <=> Xanthine. Xanthosine + Orthophosphate <=> Xanthine + alpha-D-Ribose 1-phosphate (R02297, EC 2.4.2.1). Catalysed by purine-nucleoside phosphorylase: deoD.
ATP => ADP. ATP + H2O <=> ADP + Orthophosphate (R00086, EC 3.6.1.15). Catalysed by nucleoside-triphosphatase: RBQ61_03750.
ATP => dATP. ATP + Formate <=> dATP + CO2 + H2O (R11634, EC 1.1.98.6). Catalysed by ribonucleoside-triphosphate reductase (formate): RBQ61_05380.
GTP => dGTP. GTP + Formate <=> dGTP + CO2 + H2O (R11633, EC 1.1.98.6). Catalysed by ribonucleoside-triphosphate reductase (formate): RBQ61_05380.
UTP => dUTP. UTP + Formate <=> dUTP + CO2 + H2O (R11635, EC 1.1.98.6). Catalysed by ribonucleoside-triphosphate reductase (formate): RBQ61_05380.
CTP => dCTP. CTP + Formate <=> dCTP + CO2 + H2O (R11636, EC 1.1.98.6). Catalysed by ribonucleoside-triphosphate reductase (formate): RBQ61_05380.
2'-Deoxyinosine 5'-phosphate => Deoxyinosine. 2'-Deoxyinosine 5'-phosphate + H2O <=> Deoxyinosine + Orthophosphate (R12958, EC 3.1.3.5, 3.1.3.89). Catalysed by 5'/3'-nucleotidase: surE; 5'-deoxynucleotidase: yfbR.
Deoxyinosine <=> Hypoxanthine. Deoxyinosine + Orthophosphate <=> Hypoxanthine + 2-Deoxy-D-ribose 1-phosphate (R02748, EC 2.4.2.1). Catalysed by purine-nucleoside phosphorylase: deoD.
dAMP => Deoxyadenosine. dAMP + H2O <=> Deoxyadenosine + Orthophosphate (R02088, EC 3.1.3.5, 3.1.3.89). Catalysed by 5'/3'-nucleotidase: surE; 5'-deoxynucleotidase: yfbR.
Deoxyadenosine <=> Adenine. Deoxyadenosine + Orthophosphate <=> Adenine + 2-Deoxy-D-ribose 1-phosphate (R02557, EC 2.4.2.1). Catalysed by purine-nucleoside phosphorylase: deoD.
